Pathway: Citrate cycle (TCA cycle) - Variovorax paradoxus EPS
KEGG pathway vpe00020
Organism: Variovorax paradoxus EPS (Prokaryotes > Bacteria > Betaproteobacteria > Variovorax)
Genes are placed on KEGG's reference pathway by orthology. The organism may not use every step.
Class: Metabolism > Carbohydrate metabolism

The citrate cycle (TCA cycle, Krebs cycle) is an important aerobic pathway for the final steps of the oxidation of carbohydrates and fatty acids. The cycle starts with acetyl-CoA, the activated form of acetate, derived from glycolysis and pyruvate oxidation for carbohydrates and from beta oxidation of fatty acids. The two-carbon acetyl group in acetyl-CoA is transferred to the four-carbon compound of oxaloacetate to form the six-carbon compound of citrate. In a series of reactions two carbons in citrate are oxidized to CO2 and the reaction pathway supplies NADH for use in the oxidative phosphorylation and other metabolic processes. The pathway also supplies important precursor metabolites including 2-oxoglutarate. At the end of the cycle the remaining four-carbon part is transformed back to oxaloacetate. According to the genome sequence data, many organisms seem to lack genes for the full cycle, but contain genes for specific segments.

Citrate cycle (TCA cycle, Krebs cycle) (module M00009, complete in this genome):
1. Acetyl-CoA + Oxaloacetate <=> Citrate. Citrate + CoA <=> Acetyl-CoA + H2O + Oxaloacetate (R00351, EC 2.3.3.1). Catalysed by citrate synthase: Varpa_1410, Varpa_5723, Varpa_5724, Varpa_5343, Varpa_1569.
2. Citrate <=> Isocitrate. Citrate <=> cis-Aconitate + H2O (R01325, EC 4.2.1.3). Catalysed by aconitate hydratase: Varpa_1593; aconitate hydratase 2 / 2-methylisocitrate dehydratase: Varpa_1580. Then: Isocitrate <=> cis-Aconitate + H2O (R01900, EC 4.2.1.3). Catalysed by aconitate hydratase: Varpa_1593; aconitate hydratase 2 / 2-methylisocitrate dehydratase: Varpa_1580. Alternatively: Citrate <=> Isocitrate (R01324, EC 4.2.1.3). Catalysed by aconitate hydratase: Varpa_1593; aconitate hydratase 2 / 2-methylisocitrate dehydratase: Varpa_1580.
3. Isocitrate => 2-Oxoglutarate. Isocitrate + NADP+ <=> Oxalosuccinate + NADPH + H+ (R01899, EC 1.1.1.42). Catalysed by isocitrate dehydrogenase: Varpa_1457, Varpa_3278. Then: Oxalosuccinate <=> 2-Oxoglutarate + CO2 (R00268, EC 1.1.1.42). Catalysed by isocitrate dehydrogenase: Varpa_1457, Varpa_3278. Alternatively: Isocitrate + NADP+ <=> 2-Oxoglutarate + CO2 + NADPH + H+ (R00267, EC 1.1.1.42). Catalysed by isocitrate dehydrogenase: Varpa_1457, Varpa_3278. Alternatively: Isocitrate + NAD+ <=> 2-Oxoglutarate + CO2 + NADH + H+ (R00709, EC 1.1.1.41). Catalysed by isocitrate dehydrogenase (NAD+): Varpa_4752.
4. 2-Oxoglutarate + Enzyme N6-(lipoyl)lysine => [Dihydrolipoyllysine-residue succinyltransferase] S-succinyldihydrolipoyllysine. 2-Oxoglutarate + Thiamin diphosphate <=> 3-Carboxy-1-hydroxypropyl-ThPP + CO2 (R00621, EC 1.2.4.2). Catalysed by 2-oxoglutarate dehydrogenase E1 component: Varpa_3719. Then: 3-Carboxy-1-hydroxypropyl-ThPP + Enzyme N6-(lipoyl)lysine <=> [Dihydrolipoyllysine-residue succinyltransferase] S-succinyldihydrolipoyllysine + Thiamin diphosphate (R03316, EC 1.2.4.2). Catalysed by 2-oxoglutarate dehydrogenase E1 component: Varpa_3719. Alternatively: 2-Oxoglutarate + Enzyme N6-(lipoyl)lysine <=> [Dihydrolipoyllysine-residue succinyltransferase] S-succinyldihydrolipoyllysine + CO2 (R01700, EC 1.2.4.2). Catalysed by 2-oxoglutarate dehydrogenase E1 component: Varpa_3719.
5. [Dihydrolipoyllysine-residue succinyltransferase] S-succinyldihydrolipoyllysine <=> Succinyl-CoA + Enzyme N6-(dihydrolipoyl)lysine. Succinyl-CoA + Enzyme N6-(dihydrolipoyl)lysine <=> CoA + [Dihydrolipoyllysine-residue succinyltransferase] S-succinyldihydrolipoyllysine (R02570, EC 2.3.1.61). Catalysed by 2-oxoglutarate dehydrogenase E2 component (dihydrolipoamide succinyltransferase): Varpa_3718.
6. Enzyme N6-(dihydrolipoyl)lysine <=> Enzyme N6-(lipoyl)lysine. Enzyme N6-(dihydrolipoyl)lysine + NAD+ <=> Enzyme N6-(lipoyl)lysine + NADH + H+ (R07618, EC 1.8.1.4). Catalysed by dihydrolipoyl dehydrogenase: Varpa_3727, Varpa_3717.
Alternative to steps 4-5: 2-Oxoglutarate <=> Succinyl-CoA. 2 Reduced ferredoxin + Succinyl-CoA + CO2 + 2 H+ <=> 2 Oxidized ferredoxin + 2-Oxoglutarate + CoA (R01197, EC 1.2.7.11, 1.2.7.3). Catalysed by 2-oxoglutarate/2-oxoacid ferredoxin oxidoreductase subunit alpha: Varpa_2456; 2-oxoglutarate/2-oxoacid ferredoxin oxidoreductase subunit beta: Varpa_2457.
7. Succinyl-CoA <=> Succinate. ATP + Succinate + CoA <=> ADP + Orthophosphate + Succinyl-CoA (R00405, EC 6.2.1.5). Catalysed by succinyl-CoA synthetase alpha subunit: Varpa_5914, Varpa_5195; succinyl-CoA synthetase beta subunit: Varpa_5915, Varpa_5196.
8. Succinate <=> Fumarate. Quinone + Succinate <=> Hydroquinone + Fumarate (R02164, EC 1.3.5.1). Catalysed by succinate dehydrogenase flavoprotein subunit: Varpa_1572; succinate dehydrogenase iron-sulfur subunit: Varpa_1571; succinate dehydrogenase cytochrome b subunit: Varpa_1574; succinate dehydrogenase membrane anchor subunit: Varpa_1573.
9. Fumarate <=> (S)-Malate. (S)-Malate <=> Fumarate + H2O (R01082, EC 4.2.1.2). Catalysed by fumarate hydratase, class I: Varpa_3414; fumarate hydratase, class II: Varpa_3410.
10. (S)-Malate <=> Oxaloacetate. (S)-Malate + NAD+ <=> Oxaloacetate + NADH + H+ (R00342, EC 1.1.1.37). Catalysed by malate dehydrogenase: Varpa_1576.

Pyruvate oxidation, pyruvate => acetyl-CoA (module M00307, complete in this genome):
1. Pyruvate + Thiamin diphosphate => 2-(alpha-Hydroxyethyl)thiamine diphosphate. Pyruvate + Thiamin diphosphate <=> 2-(alpha-Hydroxyethyl)thiamine diphosphate + CO2 (R00014, EC 1.2.4.1). Catalysed by pyruvate dehydrogenase E1 component: Varpa_5865, Varpa_3730.
2. 2-(alpha-Hydroxyethyl)thiamine diphosphate + Enzyme N6-(lipoyl)lysine <=> [Dihydrolipoyllysine-residue acetyltransferase] S-acetyldihydrolipoyllysine + Thiamin diphosphate (R03270, EC 1.2.4.1). Catalysed by pyruvate dehydrogenase E1 component: Varpa_5865, Varpa_3730.
3. [Dihydrolipoyllysine-residue acetyltransferase] S-acetyldihydrolipoyllysine <=> Acetyl-CoA + Enzyme N6-(dihydrolipoyl)lysine. Acetyl-CoA + Enzyme N6-(dihydrolipoyl)lysine <=> CoA + [Dihydrolipoyllysine-residue acetyltransferase] S-acetyldihydrolipoyllysine (R02569, EC 2.3.1.12). Catalysed by pyruvate dehydrogenase E2 component (dihydrolipoyllysine-residue acetyltransferase): Varpa_3729.
Alternative to steps 1-3: Pyruvate => Acetyl-CoA. Pyruvate + CoA + NAD+ <=> Acetyl-CoA + CO2 + NADH + H+ (R00209, EC 1.2.1.104). Catalysed by pyruvate dehydrogenase E1 component: Varpa_5865, Varpa_3730; dihydrolipoyl dehydrogenase: Varpa_3727, Varpa_3717; pyruvate dehydrogenase E2 component (dihydrolipoyllysine-residue acetyltransferase): Varpa_3729. Alternatively: 2 Reduced ferredoxin + Acetyl-CoA + CO2 + 2 H+ <=> 2 Oxidized ferredoxin + Pyruvate + CoA (R01196, EC 1.2.7.11). Catalysed by 2-oxoglutarate/2-oxoacid ferredoxin oxidoreductase subunit alpha: Varpa_2456; 2-oxoglutarate/2-oxoacid ferredoxin oxidoreductase subunit beta: Varpa_2457.
4. Enzyme N6-(dihydrolipoyl)lysine <=> Enzyme N6-(lipoyl)lysine. Reaction R07618 (Varpa_3727, Varpa_3717), as in step 6 of module M00009.

Further reactions:
Oxaloacetate => Phosphoenolpyruvate. GTP + Oxaloacetate <=> GDP + Phosphoenolpyruvate + CO2 (R00431, EC 4.1.1.32). Catalysed by phosphoenolpyruvate carboxykinase (GTP): Varpa_0172.
Oxaloacetate => Phosphoenolpyruvate. ITP + Oxaloacetate <=> IDP + Phosphoenolpyruvate + CO2 (R00726, EC 4.1.1.32). Catalysed by phosphoenolpyruvate carboxykinase (GTP): Varpa_0172.

Compounds on the reference map, across all species:
Pyruvate; Acetyl-CoA; 2-Oxoglutarate; Oxaloacetate; Succinate; Thiamin diphosphate; Phosphoenolpyruvate; Succinyl-CoA; Fumarate; (S)-Malate; Citrate; Isocitrate; cis-Aconitate; 2-(alpha-Hydroxyethyl)thiamine diphosphate; Oxalosuccinate; 3-Carboxy-1-hydroxypropyl-ThPP; Enzyme N6-(lipoyl)lysine; Enzyme N6-(dihydrolipoyl)lysine; [Dihydrolipoyllysine-residue succinyltransferase] S-succinyldihydrolipoyllysine; [Dihydrolipoyllysine-residue acetyltransferase] S-acetyldihydrolipoyllysine

Modules complete in this genome:
Citrate cycle, first carbon oxidation, oxaloacetate => 2-oxoglutarate (M00010)
Citrate cycle, second carbon oxidation, 2-oxoglutarate => oxaloacetate (M00011)
Gluconeogenesis, oxaloacetate => fructose-6P (M00003)
Citrate cycle (TCA cycle, Krebs cycle) (M00009)
Pyruvate oxidation, pyruvate => acetyl-CoA (M00307)
Methylcitrate cycle (M00982)

Related pathways:
Glycolysis / Gluconeogenesis; Ascorbate and aldarate metabolism; Fatty acid biosynthesis; Fatty acid degradation; Oxidative phosphorylation; Arginine biosynthesis; Alanine, aspartate and glutamate metabolism; Valine, leucine and isoleucine degradation; Tyrosine metabolism; D-Amino acid metabolism; Glyoxylate and dicarboxylate metabolism
